A KEGG organism pathway
Organism: Persicobacter psychrovividus (Prokaryotes > Bacteria > Bacteroidota > Persicobacter)
Genes are placed on KEGG's reference pathway by orthology. The organism may not use every step.

[Reaction sequence 1]
1) Pyruvate => (S)-2-Acetolactate. (S)-2-Acetolactate + CO2 <=> 2 Pyruvate (R00226, EC 2.2.1.6). Catalysed by acetolactate synthase I/II/III large subunit: ilvB (PEPS_18370); acetolactate synthase I/III small subunit: ilvH (PEPS_18380).
2) (S)-2-Acetolactate <=> 3-Hydroxy-3-methyl-2-oxobutanoic acid (R05071, EC 1.1.1.86). Catalysed by ketol-acid reductoisomerase: PEPS_18390.
3) 3-Hydroxy-3-methyl-2-oxobutanoic acid => (R)-2,3-Dihydroxy-3-methylbutanoate. (R)-2,3-Dihydroxy-3-methylbutanoate + NADP+ <=> 3-Hydroxy-3-methyl-2-oxobutanoic acid + NADPH + H+ (R04440, EC 1.1.1.86). Catalysed by ketol-acid reductoisomerase: PEPS_18390.
Alternative to steps 2-3: (S)-2-Acetolactate => (R)-2,3-Dihydroxy-3-methylbutanoate. (R)-2,3-Dihydroxy-3-methylbutanoate + NADP+ <=> (S)-2-Acetolactate + NADPH + H+ (R04439, EC 1.1.1.86). Catalysed by ketol-acid reductoisomerase: PEPS_18390.
4) (R)-2,3-Dihydroxy-3-methylbutanoate => 3-Methyl-2-oxobutanoic acid. (R)-2,3-Dihydroxy-3-methylbutanoate <=> 3-Methyl-2-oxobutanoic acid + H2O (R04441, EC 4.2.1.9). Catalysed by dihydroxy-acid dehydratase: ilvD (PEPS_18360).
5) 3-Methyl-2-oxobutanoic acid <=> L-Valine. L-Valine + 2-Oxoglutarate <=> 3-Methyl-2-oxobutanoic acid + L-Glutamate (R01214, EC 2.6.1.42). Catalysed by branched-chain amino acid aminotransferase: ilvK (PEPS_06030), PEPS_15920.
6) New starting compound: 2-Oxobutanoate => (S)-2-Aceto-2-hydroxybutanoate. Pyruvate + 2-Oxobutanoate <=> (S)-2-Aceto-2-hydroxybutanoate + CO2 (R08648, EC 2.2.1.6). Catalysed by acetolactate synthase I/II/III large subunit: ilvB; acetolactate synthase I/III small subunit: ilvH.
7) (S)-2-Aceto-2-hydroxybutanoate <=> (R)-3-Hydroxy-3-methyl-2-oxopentanoate (R05069, EC 1.1.1.86). Catalysed by ketol-acid reductoisomerase: PEPS_18390.
8) (R)-3-Hydroxy-3-methyl-2-oxopentanoate => (R)-2,3-Dihydroxy-3-methylpentanoate. (R)-2,3-Dihydroxy-3-methylpentanoate + NADP+ <=> (R)-3-Hydroxy-3-methyl-2-oxopentanoate + NADPH + H+ (R05068, EC 1.1.1.86). Catalysed by ketol-acid reductoisomerase: PEPS_18390.
9) (R)-2,3-Dihydroxy-3-methylpentanoate => (S)-3-Methyl-2-oxopentanoic acid. (R)-2,3-Dihydroxy-3-methylpentanoate <=> (S)-3-Methyl-2-oxopentanoic acid + H2O (R05070, EC 4.2.1.9). Catalysed by dihydroxy-acid dehydratase: ilvD.
10) (S)-3-Methyl-2-oxopentanoic acid <=> L-Isoleucine. L-Isoleucine + 2-Oxoglutarate <=> (S)-3-Methyl-2-oxopentanoic acid + L-Glutamate (R02199, EC 2.6.1.42). Catalysed by branched-chain amino acid aminotransferase: ilvK, PEPS_15920.

[Reaction sequence 2]
1) L-Aspartate => 4-Phospho-L-aspartate. ATP + L-Aspartate <=> ADP + 4-Phospho-L-aspartate (R00480, EC 2.7.2.4). Catalysed by aspartate kinase: PEPS_02150, lysC (PEPS_20470); bifunctional aspartokinase / homoserine dehydrogenase 1: thrA (PEPS_00420).
2) 4-Phospho-L-aspartate => L-Aspartate 4-semialdehyde. L-Aspartate 4-semialdehyde + Orthophosphate + NADP+ <=> 4-Phospho-L-aspartate + NADPH + H+ (R02291, EC 1.2.1.11). Catalysed by aspartate-semialdehyde dehydrogenase: asd (PEPS_24310).
3) L-Aspartate 4-semialdehyde => (2S,4S)-4-Hydroxy-2,3,4,5-tetrahydrodipicolinate. L-Aspartate 4-semialdehyde + Pyruvate <=> (2S,4S)-4-Hydroxy-2,3,4,5-tetrahydrodipicolinate + H2O (R10147, EC 4.3.3.7). Catalysed by 4-hydroxy-tetrahydrodipicolinate synthase: dapA (PEPS_18930).
4) (2S,4S)-4-Hydroxy-2,3,4,5-tetrahydrodipicolinate => 2,3,4,5-Tetrahydrodipicolinate. 2,3,4,5-Tetrahydrodipicolinate + NAD+ + H2O <=> (2S,4S)-4-Hydroxy-2,3,4,5-tetrahydrodipicolinate + NADH + H+ (R04198, EC 1.17.1.8). Catalysed by 4-hydroxy-tetrahydrodipicolinate reductase: dapB (PEPS_09530). Alternatively: 2,3,4,5-Tetrahydrodipicolinate + NADP+ + H2O <=> (2S,4S)-4-Hydroxy-2,3,4,5-tetrahydrodipicolinate + NADPH + H+ (R04199, EC 1.17.1.8). Catalysed by 4-hydroxy-tetrahydrodipicolinate reductase: dapB.
5) 2,3,4,5-Tetrahydrodipicolinate => LL-2,6-Diaminoheptanedioate. LL-2,6-Diaminoheptanedioate + 2-Oxoglutarate <=> 2,3,4,5-Tetrahydrodipicolinate + L-Glutamate + H2O (R07613, EC 2.6.1.83). Catalysed by LL-diaminopimelate aminotransferase: aspC3 (PEPS_20170).
6) LL-2,6-Diaminoheptanedioate <=> meso-2,6-Diaminoheptanedioate (R02735, EC 5.1.1.7). Catalysed by diaminopimelate epimerase: dapF (PEPS_26300).
7) meso-2,6-Diaminoheptanedioate => L-Lysine. meso-2,6-Diaminoheptanedioate <=> L-Lysine + CO2 (R00451, EC 4.1.1.20). Catalysed by diaminopimelate decarboxylase: PEPS_27050.

[Reaction sequence 3]
1) 5-Phospho-alpha-D-ribose 1-diphosphate => 1-(5-Phospho-D-ribosyl)-ATP. 1-(5-Phospho-D-ribosyl)-ATP + Diphosphate <=> ATP + 5-Phospho-alpha-D-ribose 1-diphosphate (R01071, EC 2.4.2.17). Catalysed by ATP phosphoribosyltransferase: hisG (PEPS_21400).
2) 1-(5-Phospho-D-ribosyl)-ATP => Phosphoribosyl-AMP. 1-(5-Phospho-D-ribosyl)-ATP + H2O <=> Phosphoribosyl-AMP + Diphosphate (R04035, EC 3.6.1.31). Catalysed by phosphoribosyl-AMP cyclohydrolase / phosphoribosyl-ATP pyrophosphohydrolase: hisI (PEPS_13840).
3) Phosphoribosyl-AMP => 5-(5-Phospho-D-ribosylaminoformimino)-1-(5-phosphoribosyl)-imidazole-4-carboxamide. Phosphoribosyl-AMP + H2O <=> 5-(5-Phospho-D-ribosylaminoformimino)-1-(5-phosphoribosyl)-imidazole-4-carboxamide (R04037, EC 3.5.4.19). Catalysed by phosphoribosyl-AMP cyclohydrolase / phosphoribosyl-ATP pyrophosphohydrolase: hisI.
4) 5-(5-Phospho-D-ribosylaminoformimino)-1-(5-phosphoribosyl)-imidazole-4-carboxamide <=> N-(5'-Phospho-D-1'-ribulosylformimino)-5-amino-1-(5''-phospho-D-ribosyl)-4-imidazolecarboxamide (R04640, EC 5.3.1.16). Catalysed by phosphoribosylformimino-5-aminoimidazole carboxamide ribotide isomerase: hisA_1 (PEPS_00650), hisA_2 (PEPS_13820).
5) N-(5'-Phospho-D-1'-ribulosylformimino)-5-amino-1-(5''-phospho-D-ribosyl)-4-imidazolecarboxamide => D-erythro-1-(Imidazol-4-yl)glycerol 3-phosphate. N-(5'-Phospho-D-1'-ribulosylformimino)-5-amino-1-(5''-phospho-D-ribosyl)-4-imidazolecarboxamide + L-Glutamine <=> D-erythro-1-(Imidazol-4-yl)glycerol 3-phosphate + 1-(5'-Phosphoribosyl)-5-amino-4-imidazolecarboxamide + L-Glutamate (R04558, EC 4.3.2.10). Catalysed by imidazole glycerol-phosphate synthase subunit HisF: hisF (PEPS_13830); imidazole glycerol-phosphate synthase subunit HisH: hisH (PEPS_13810).
6) D-erythro-1-(Imidazol-4-yl)glycerol 3-phosphate => 3-(Imidazol-4-yl)-2-oxopropyl phosphate. D-erythro-1-(Imidazol-4-yl)glycerol 3-phosphate <=> 3-(Imidazol-4-yl)-2-oxopropyl phosphate + H2O (R03457, EC 4.2.1.19). Catalysed by imidazoleglycerol-phosphate dehydratase / histidinol-phosphatase: hisB (PEPS_21370).
7) 3-(Imidazol-4-yl)-2-oxopropyl phosphate => L-Histidinol phosphate. L-Histidinol phosphate + 2-Oxoglutarate <=> 3-(Imidazol-4-yl)-2-oxopropyl phosphate + L-Glutamate (R03243, EC 2.6.1.9). Catalysed by histidinol-phosphate aminotransferase: hisC (PEPS_21380).
8) L-Histidinol phosphate => L-Histidinol. L-Histidinol phosphate + H2O <=> L-Histidinol + Orthophosphate (R03013, EC 3.1.3.15). Catalysed by imidazoleglycerol-phosphate dehydratase / histidinol-phosphatase: hisB.
9) L-Histidinol => L-Histidinal. L-Histidinol + NAD+ <=> L-Histidinal + NADH + H+ (R03012, EC 1.1.1.23). Catalysed by histidinol dehydrogenase: hisD (PEPS_21390).
10) L-Histidinal => L-Histidine. L-Histidinal + H2O + NAD+ <=> L-Histidine + NADH + H+ (R01163, EC 1.1.1.23). Catalysed by histidinol dehydrogenase: hisD.

[Reaction sequence 4]
1) Chorismate => Anthranilate. Chorismate + Ammonia <=> Anthranilate + Pyruvate + H2O (R00985, EC 4.1.3.27). Catalysed by anthranilate synthase component I: trpE (PEPS_13740); anthranilate synthase component II: trpG (PEPS_02970), PEPS_13750. Alternatively: Chorismate + L-Glutamine <=> Anthranilate + Pyruvate + L-Glutamate (R00986, EC 4.1.3.27). Catalysed by anthranilate synthase component I: trpE; anthranilate synthase component II: trpG, PEPS_13750.
2) Anthranilate => N-(5-Phospho-D-ribosyl)anthranilate. N-(5-Phospho-D-ribosyl)anthranilate + Diphosphate <=> Anthranilate + 5-Phospho-alpha-D-ribose 1-diphosphate (R01073, EC 2.4.2.18). Catalysed by anthranilate phosphoribosyltransferase: trpD (PEPS_13760).
3) N-(5-Phospho-D-ribosyl)anthranilate <=> 1-(2-Carboxyphenylamino)-1-deoxy-D-ribulose 5-phosphate (R03509, EC 5.3.1.24). Catalysed by phosphoribosylanthranilate isomerase: trpF (PEPS_13780).
4) 1-(2-Carboxyphenylamino)-1-deoxy-D-ribulose 5-phosphate => Indoleglycerol phosphate. 1-(2-Carboxyphenylamino)-1-deoxy-D-ribulose 5-phosphate <=> Indoleglycerol phosphate + CO2 + H2O (R03508, EC 4.1.1.48). Catalysed by indole-3-glycerol phosphate synthase: trpC (PEPS_13770).
5) Indoleglycerol phosphate => L-Tryptophan. L-Serine + Indoleglycerol phosphate <=> L-Tryptophan + D-Glyceraldehyde 3-phosphate + H2O (R02722, EC 4.2.1.20). Catalysed by tryptophan synthase alpha chain: trpA (PEPS_13800); tryptophan synthase beta chain: trpB (PEPS_13790).

[Reaction sequence 5]
1) Glycerone phosphate <=> D-Glyceraldehyde 3-phosphate. D-Glyceraldehyde 3-phosphate <=> Glycerone phosphate (R01015, EC 5.3.1.1). Catalysed by triosephosphate isomerase (TIM): tpiA (PEPS_25700).
2) D-Glyceraldehyde 3-phosphate <=> 3-Phospho-D-glyceroyl phosphate. D-Glyceraldehyde 3-phosphate + Orthophosphate + NAD+ <=> 3-Phospho-D-glyceroyl phosphate + NADH + H+ (R01061, EC 1.2.1.12). Catalysed by glyceraldehyde 3-phosphate dehydrogenase (phosphorylating): PEPS_08330.
3) 3-Phospho-D-glyceroyl phosphate <=> 3-Phospho-D-glycerate. ATP + 3-Phospho-D-glycerate <=> ADP + 3-Phospho-D-glyceroyl phosphate (R01512, EC 2.7.2.3). Catalysed by phosphoglycerate kinase: pgk (PEPS_10510).
4) 3-Phospho-D-glycerate <=> 2-Phospho-D-glycerate. 2-Phospho-D-glycerate <=> 3-Phospho-D-glycerate (R01518, EC 5.4.2.12). Catalysed by 2,3-bisphosphoglycerate-independent phosphoglycerate mutase: gpmI (PEPS_01650).
5) 2-Phospho-D-glycerate <=> Phosphoenolpyruvate. 2-Phospho-D-glycerate <=> Phosphoenolpyruvate + H2O (R00658, EC 4.2.1.11). Catalysed by enolase 1/2/3: eno_1 (PEPS_23290), eno_2 (PEPS_37940).
6) Phosphoenolpyruvate => Pyruvate. ATP + Pyruvate <=> ADP + Phosphoenolpyruvate (R00200, EC 2.7.1.40). Catalysed by pyruvate kinase: PEPS_04880, pykA (PEPS_09180).

[Reaction sequence 6]
1) L-Aspartate => 4-Phospho-L-aspartate. Reaction R00480 (PEPS_02150, lysC, thrA), as in step 1 of reaction sequence 2.
2) 4-Phospho-L-aspartate => L-Aspartate 4-semialdehyde. Reaction R02291 (asd), as in step 2 of reaction sequence 2.
3) L-Aspartate 4-semialdehyde => L-Homoserine. L-Homoserine + NAD+ <=> L-Aspartate 4-semialdehyde + NADH + H+ (R01773, EC 1.1.1.3). Catalysed by bifunctional aspartokinase / homoserine dehydrogenase 1: thrA. Alternatively: L-Homoserine + NADP+ <=> L-Aspartate 4-semialdehyde + NADPH + H+ (R01775, EC 1.1.1.3). Catalysed by bifunctional aspartokinase / homoserine dehydrogenase 1: thrA.
4) L-Homoserine => O-Phospho-L-homoserine. ATP + L-Homoserine <=> ADP + O-Phospho-L-homoserine (R01771, EC 2.7.1.39). Catalysed by homoserine kinase: thrB (PEPS_00430).
5) O-Phospho-L-homoserine => L-Threonine. O-Phospho-L-homoserine + H2O <=> L-Threonine + Orthophosphate (R01466, EC 4.2.3.1). Catalysed by threonine synthase: PEPS_00440.

[Reaction sequence 7]
1) D-Fructose 6-phosphate + D-Glyceraldehyde 3-phosphate <=> D-Erythrose 4-phosphate + D-Xylulose 5-phosphate (R01067, EC 2.2.1.1). Catalysed by transketolase: PEPS_13110.
2) D-Erythrose 4-phosphate + D-Fructose 6-phosphate <=> Sedoheptulose 7-phosphate + D-Glyceraldehyde 3-phosphate. Sedoheptulose 7-phosphate + D-Glyceraldehyde 3-phosphate <=> D-Erythrose 4-phosphate + D-Fructose 6-phosphate (R08575, EC 2.2.1.2). Catalysed by transaldolase: tal_1 (PEPS_20110), tal_2 (PEPS_40560).
3) Sedoheptulose 7-phosphate + D-Glyceraldehyde 3-phosphate <=> D-Ribose 5-phosphate + D-Xylulose 5-phosphate (R01641, EC 2.2.1.1). Catalysed by transketolase: PEPS_13110.
4) D-Xylulose 5-phosphate <=> D-Ribulose 5-phosphate. D-Ribulose 5-phosphate <=> D-Xylulose 5-phosphate (R01529, EC 5.1.3.1). Catalysed by ribulose-phosphate 3-epimerase: PEPS_16530.
5) D-Ribulose 5-phosphate <=> D-Ribose 5-phosphate. D-Ribose 5-phosphate <=> D-Ribulose 5-phosphate (R01056, EC 5.3.1.6). Catalysed by ribose 5-phosphate isomerase B: rpiB (PEPS_25960).

[Reaction sequence 8]
1) Pyruvate => (R)-2-Methylmalate. Acetyl-CoA + Pyruvate + H2O <=> (R)-2-Methylmalate + CoA (R07399, EC 2.3.3.21). Catalysed by (R)-citramalate synthase: PEPS_38150.
2) (R)-2-Methylmalate => 2-Methylmaleate. (R)-2-Methylmalate <=> 2-Methylmaleate + H2O (R03896, EC 4.2.1.35). Catalysed by 3-isopropylmalate/(R)-2-methylmalate dehydratase large subunit: leuC (PEPS_08040); 3-isopropylmalate/(R)-2-methylmalate dehydratase small subunit: PEPS_08050.
3) 2-Methylmaleate => D-erythro-3-Methylmalate. 2-Methylmaleate + H2O <=> D-erythro-3-Methylmalate (R03898, EC 4.2.1.35). Catalysed by 3-isopropylmalate/(R)-2-methylmalate dehydratase large subunit: leuC; 3-isopropylmalate/(R)-2-methylmalate dehydratase small subunit: PEPS_08050.
4) D-erythro-3-Methylmalate => 2-Oxobutanoate. 2-Oxobutanoate + CO2 + NADH + H+ <=> D-erythro-3-Methylmalate + NAD+ (R00994, EC 1.1.1.85). Catalysed by 3-isopropylmalate dehydrogenase: leuB_2 (PEPS_08060).

[Reaction sequence 9]
1) Oxaloacetate + Acetyl-CoA => Citrate. Citrate + CoA <=> Acetyl-CoA + H2O + Oxaloacetate (R00351, EC 2.3.3.1). Catalysed by citrate synthase: gltA (PEPS_37990).
2) Citrate => Isocitrate. Citrate <=> cis-Aconitate + H2O (R01325, EC 4.2.1.3). Catalysed by aconitate hydratase A / 2-methylisocitrate dehydratase: acnA (PEPS_20870). Then: Isocitrate <=> cis-Aconitate + H2O (R01900, EC 4.2.1.3). Catalysed by aconitate hydratase A / 2-methylisocitrate dehydratase: acnA. Alternatively: Citrate <=> Isocitrate (R01324, EC 4.2.1.3). Catalysed by aconitate hydratase A / 2-methylisocitrate dehydratase: acnA.
3) Isocitrate => 2-Oxoglutarate. Isocitrate + NADP+ <=> Oxalosuccinate + NADPH + H+ (R01899, EC 1.1.1.42). Catalysed by isocitrate dehydrogenase: icd (PEPS_01020), leuB_1 (PEPS_02410). Then: Oxalosuccinate <=> 2-Oxoglutarate + CO2 (R00268, EC 1.1.1.42). Catalysed by isocitrate dehydrogenase: icd, leuB_1. Alternatively: Isocitrate + NADP+ <=> 2-Oxoglutarate + CO2 + NADPH + H+ (R00267, EC 1.1.1.42). Catalysed by isocitrate dehydrogenase: icd, leuB_1.

[Reaction sequence 10]
1) L-Glutamate => L-Glutamyl 5-phosphate. ATP + L-Glutamate <=> ADP + L-Glutamyl 5-phosphate (R00239, EC 2.7.2.11). Catalysed by glutamate 5-kinase: proB (PEPS_29080).
2) L-Glutamyl 5-phosphate => L-Glutamate 5-semialdehyde. L-Glutamate 5-semialdehyde + Orthophosphate + NADP+ <=> L-Glutamyl 5-phosphate + NADPH + H+ (R03313, EC 1.2.1.41). Catalysed by glutamate-5-semialdehyde dehydrogenase: proA (PEPS_29090).
3) L-Glutamate 5-semialdehyde => (S)-1-Pyrroline-5-carboxylate. L-Glutamate 5-semialdehyde <=> (S)-1-Pyrroline-5-carboxylate + H2O (R03314). Non-enzymatic.
4) (S)-1-Pyrroline-5-carboxylate => L-Proline. L-Proline + NADP+ <=> (S)-1-Pyrroline-5-carboxylate + NADPH + H+ (R01251, EC 1.5.1.2). Catalysed by pyrroline-5-carboxylate reductase: proC (PEPS_20060).

[Reaction sequence 11]
1) L-Serine => O-Acetyl-L-serine. L-Serine + Acetyl-CoA <=> O-Acetyl-L-serine + CoA (R00586, EC 2.3.1.30). Catalysed by serine O-acetyltransferase: PEPS_01130.
2) O-Acetyl-L-serine + Hydrogen sulfide => L-Cysteine. O-Acetyl-L-serine + Hydrogen sulfide <=> L-Cysteine + Acetate (R00897, EC 2.5.1.47). Catalysed by cysteine synthase: cysK (PEPS_26770).

[Reaction sequence 12 (genes listed for only part of it)]
1) L-Aspartate => 4-Phospho-L-aspartate. Reaction R00480 (PEPS_02150, lysC, thrA), as in step 1 of reaction sequence 2.
2) 4-Phospho-L-aspartate => L-Aspartate 4-semialdehyde. Reaction R02291 (asd), as in step 2 of reaction sequence 2.
3) L-Aspartate 4-semialdehyde => (2S,4S)-4-Hydroxy-2,3,4,5-tetrahydrodipicolinate. Reaction R10147 (dapA), as in step 3 of reaction sequence 2.
4) (2S,4S)-4-Hydroxy-2,3,4,5-tetrahydrodipicolinate => 2,3,4,5-Tetrahydrodipicolinate. Reaction R04198 (dapB), as in step 4 of reaction sequence 2. Alternatively: Reaction R04199 (dapB), as in step 4 of reaction sequence 2.
5) 2,3,4,5-Tetrahydrodipicolinate => N-Succinyl-2-L-amino-6-oxoheptanedioate. Succinyl-CoA + 2,3,4,5-Tetrahydrodipicolinate + H2O <=> CoA + N-Succinyl-2-L-amino-6-oxoheptanedioate (R04365, EC 2.3.1.117). Catalysed by 2,3,4,5-tetrahydropyridine-2,6-dicarboxylate N-succinyltransferase: dapD (PEPS_10450).
6) N-Succinyl-2-L-amino-6-oxoheptanedioate => N-Succinyl-LL-2,6-diaminoheptanedioate. N-Succinyl-LL-2,6-diaminoheptanedioate + 2-Oxoglutarate <=> N-Succinyl-2-L-amino-6-oxoheptanedioate + L-Glutamate (R04475, EC 2.6.1.17). Catalysed by acetylornithine/N-succinyldiaminopimelate aminotransferase: argD_1 (PEPS_09200), argD_2 (PEPS_38490).
7) N-Succinyl-LL-2,6-diaminoheptanedioate => LL-2,6-Diaminoheptanedioate. Reaction R02734. No gene is listed for this step.
8) LL-2,6-Diaminoheptanedioate => meso-2,6-Diaminoheptanedioate. Reaction R02735 (dapF), as in step 6 of reaction sequence 2.
9) meso-2,6-Diaminoheptanedioate => L-Lysine. Reaction R00451 (PEPS_27050), as in step 7 of reaction sequence 2.

[Reaction sequence 13 (genes listed for only part of it)]
1) L-Aspartate => 4-Phospho-L-aspartate. Reaction R00480 (PEPS_02150, lysC, thrA), as in step 1 of reaction sequence 2.
2) 4-Phospho-L-aspartate => L-Aspartate 4-semialdehyde. Reaction R02291 (asd), as in step 2 of reaction sequence 2.
3) L-Aspartate 4-semialdehyde => L-Homoserine. Reaction R01773 (thrA), as in step 3 of reaction sequence 6. Alternatively: Reaction R01775 (thrA), as in step 3 of reaction sequence 6.
4) L-Homoserine => O-Succinyl-L-homoserine. Succinyl-CoA + L-Homoserine <=> CoA + O-Succinyl-L-homoserine (R01777, EC 2.3.1.46). Catalysed by homoserine O-acetyltransferase/O-succinyltransferase: metX (PEPS_01960).
5) O-Succinyl-L-homoserine => L-Cystathionine. Reaction R03260. No gene is listed for this step.
6) From the product of step 3: L-Homoserine => O-Phospho-L-homoserine. Reaction R01771 (thrB), as in step 4 of reaction sequence 6.
7) O-Phospho-L-homoserine => L-Cystathionine. Reaction R13363. No gene is listed for this step.
8) L-Cystathionine => L-Homocysteine. L-Cystathionine + H2O <=> L-Homocysteine + Ammonia + Pyruvate (R01286, EC 4.4.1.13). Catalysed by cysteine-S-conjugate beta-lyase: PEPS_26840; cysteine-S-conjugate beta-lyase: patB (PEPS_38090).
9) L-Homocysteine => L-Methionine. 5-Methyltetrahydrofolate + L-Homocysteine <=> Tetrahydrofolate + L-Methionine (R00946, EC 2.1.1.13). Catalysed by 5-methyltetrahydrofolate--homocysteine methyltransferase: PEPS_21630.

[Reaction sequence 14 (genes listed for only part of it)]
1) L-Glutamate => N-Acetyl-L-glutamate. Reaction R00259. No gene is listed for this step.
2) N-Acetyl-L-glutamate => N-Acetyl-L-glutamate 5-phosphate. ATP + N-Acetyl-L-glutamate <=> ADP + N-Acetyl-L-glutamate 5-phosphate (R02649, EC 2.7.2.8). Catalysed by acetylglutamate kinase: argB (PEPS_38470).
3) N-Acetyl-L-glutamate 5-phosphate => N-Acetyl-L-glutamate 5-semialdehyde. N-Acetyl-L-glutamate 5-semialdehyde + Orthophosphate + NADP+ <=> N-Acetyl-L-glutamate 5-phosphate + NADPH + H+ (R03443, EC 1.2.1.38). Catalysed by N-acetyl-gamma-glutamyl-phosphate reductase: argC (PEPS_38500).
4) N-Acetyl-L-glutamate 5-semialdehyde => N-Acetylornithine. N-Acetylornithine + 2-Oxoglutarate <=> N-Acetyl-L-glutamate 5-semialdehyde + L-Glutamate (R02283, EC 2.6.1.11). Catalysed by acetylornithine/N-succinyldiaminopimelate aminotransferase: argD_1, argD_2.
5) N-Acetylornithine + Carbamoyl phosphate => N-Acetyl-L-citrulline. Reaction R07245. No gene is listed for this step.
6) N-Acetyl-L-citrulline => L-Citrulline. N-Acetyl-L-citrulline + H2O <=> Acetate + L-Citrulline (R09107, EC 3.5.1.16). Catalysed by acetylornithine deacetylase: PEPS_38460.
7) L-Citrulline + L-Aspartate => N-(L-Arginino)succinate. ATP + L-Citrulline + L-Aspartate <=> AMP + Diphosphate + N-(L-Arginino)succinate (R01954, EC 6.3.4.5). Catalysed by argininosuccinate synthase: PEPS_38510.
8) N-(L-Arginino)succinate => L-Arginine + Fumarate. N-(L-Arginino)succinate <=> Fumarate + L-Arginine (R01086, EC 4.3.2.1). Catalysed by argininosuccinate lyase: argH (PEPS_38450).

[Reaction sequence 15 (genes listed for only part of it)]
1) Phosphoenolpyruvate + D-Erythrose 4-phosphate => 2-Dehydro-3-deoxy-D-arabino-heptonate 7-phosphate. Reaction R01826. No gene is listed for this step.
2) 2-Dehydro-3-deoxy-D-arabino-heptonate 7-phosphate => 3-Dehydroquinate. 2-Dehydro-3-deoxy-D-arabino-heptonate 7-phosphate <=> 3-Dehydroquinate + Orthophosphate (R03083, EC 4.2.3.4). Catalysed by 3-dehydroquinate synthase: aroB (PEPS_19690).
3) 3-Dehydroquinate => 3-Dehydroshikimate. 3-Dehydroquinate <=> 3-Dehydroshikimate + H2O (R03084, EC 4.2.1.10). Catalysed by 3-dehydroquinate dehydratase II: aroQ (PEPS_20520).
4) 3-Dehydroshikimate => Shikimate. Reaction R02413. No gene is listed for this step.
5) Shikimate => Shikimate 3-phosphate. ATP + Shikimate <=> ADP + Shikimate 3-phosphate (R02412, EC 2.7.1.71). Catalysed by shikimate kinase: aroK (PEPS_24660).
6) Shikimate 3-phosphate => 5-O-(1-Carboxyvinyl)-3-phosphoshikimate. Phosphoenolpyruvate + Shikimate 3-phosphate <=> Orthophosphate + 5-O-(1-Carboxyvinyl)-3-phosphoshikimate (R03460, EC 2.5.1.19). Catalysed by 3-phosphoshikimate 1-carboxyvinyltransferase: aroA (PEPS_19700).
7) 5-O-(1-Carboxyvinyl)-3-phosphoshikimate => Chorismate. 5-O-(1-Carboxyvinyl)-3-phosphoshikimate <=> Chorismate + Orthophosphate (R01714, EC 4.2.3.5). Catalysed by chorismate synthase: aroC (PEPS_04820).

[Reaction sequence 16]
1) Chorismate <=> Prephenate (R01715, EC 5.4.99.5). Catalysed by chorismate mutase: PEPS_19680; chorismate mutase / prephenate dehydratase: pheA (PEPS_00460).
2) Prephenate => Phenylpyruvate. Prephenate <=> Phenylpyruvate + H2O + CO2 (R01373, EC 4.2.1.51). Catalysed by chorismate mutase / prephenate dehydratase: pheA.
3) Phenylpyruvate => L-Phenylalanine. L-Phenylalanine + 2-Oxoglutarate <=> Phenylpyruvate + L-Glutamate (R00694, EC 2.6.1.1, 2.6.1.9). Catalysed by aspartate aminotransferase: aspC1 (PEPS_03510); histidinol-phosphate aminotransferase: hisC.

[Reaction sequence 17]
1) Chorismate => Prephenate. Reaction R01715 (PEPS_19680, pheA), as in step 1 of reaction sequence 16.
2) Prephenate => 3-(4-Hydroxyphenyl)pyruvate. Prephenate + NAD+ <=> 3-(4-Hydroxyphenyl)pyruvate + CO2 + NADH + H+ (R01728, EC 1.3.1.12). Catalysed by prephenate dehydrogenase: tyrA (PEPS_20180).
3) 3-(4-Hydroxyphenyl)pyruvate => L-Tyrosine. L-Tyrosine + 2-Oxoglutarate <=> 3-(4-Hydroxyphenyl)pyruvate + L-Glutamate (R00734, EC 2.6.1.1, 2.6.1.9). Catalysed by aspartate aminotransferase: aspC1; histidinol-phosphate aminotransferase: hisC.

[Reaction sequence 18 (genes listed for only part of it)]
1) 3-Phospho-D-glycerate <=> 3-Phosphonooxypyruvate. 3-Phospho-D-glycerate + NAD+ <=> 3-Phosphonooxypyruvate + NADH + H+ (R01513, EC 1.1.1.95). Catalysed by D-3-phosphoglycerate dehydrogenase / 2-oxoglutarate reductase: PEPS_08580, PEPS_15450.
2) 3-Phosphonooxypyruvate <=> O-Phospho-L-serine. O-Phospho-L-serine + 2-Oxoglutarate <=> 3-Phosphonooxypyruvate + L-Glutamate (R04173, EC 2.6.1.52). Catalysed by phosphoserine aminotransferase: serC (PEPS_15550).
3) O-Phospho-L-serine => L-Serine. Reaction R00582. No gene is listed for this step.

[Reaction sequence 19 (genes listed for only part of it)]
1) D-Ribulose 5-phosphate + Formaldehyde <=> D-arabino-Hex-3-ulose 6-phosphate. Reaction R05338. No gene is listed for this step.
2) D-arabino-Hex-3-ulose 6-phosphate <=> D-Fructose 6-phosphate. Reaction R05339. No gene is listed for this step.
3) D-Fructose 6-phosphate <=> D-Fructose 1,6-bisphosphate. ATP + D-Fructose 6-phosphate <=> ADP + D-Fructose 1,6-bisphosphate (R00756, EC 2.7.1.11). Catalysed by 6-phosphofructokinase 1: pfkA_1 (PEPS_18660), pfkA_2 (PEPS_39890); ATP-dependent phosphofructokinase / diphosphate-dependent phosphofructokinase: pfp (PEPS_15060).
4) D-Fructose 1,6-bisphosphate <=> D-Glyceraldehyde 3-phosphate. D-Fructose 1,6-bisphosphate <=> Glycerone phosphate + D-Glyceraldehyde 3-phosphate (R01068, EC 4.1.2.13). Catalysed by fructose-bisphosphate aldolase, class II: PEPS_09880, PEPS_35300.

[Further reactions]
L-Methionine => S-Adenosyl-L-methionine. Orthophosphate + Diphosphate + S-Adenosyl-L-methionine <=> ATP + L-Methionine + H2O (R00177, EC 2.5.1.6). Catalysed by S-adenosylmethionine synthetase: metK (PEPS_02910).
S-Adenosyl-L-homocysteine => S-Ribosyl-L-homocysteine. S-Adenosyl-L-homocysteine + H2O <=> S-Ribosyl-L-homocysteine + Adenine (R00194, EC 3.2.2.9). Catalysed by adenosylhomocysteine nucleosidase: PEPS_22630, PEPS_32530.
N-Acetylornithine => L-Ornithine. N-Acetylornithine + H2O <=> Acetate + L-Ornithine (R00669, EC 3.5.1.16). Catalysed by acetylornithine deacetylase: PEPS_38460.
L-Arogenate => L-Phenylalanine. L-Arogenate <=> L-Phenylalanine + H2O + CO2 (R00691, EC 4.2.1.51). Catalysed by chorismate mutase / prephenate dehydratase: pheA.
L-Serine + L-Homocysteine => L-Cystathionine. L-Serine + L-Homocysteine <=> L-Cystathionine + H2O (R01290, EC 4.2.1.22). Catalysed by cystathionine beta-synthase: cysB (PEPS_39700).
D-Ribose 5-phosphate => 5-Phospho-alpha-D-ribose 1-diphosphate. ATP + D-Ribose 5-phosphate <=> AMP + 5-Phospho-alpha-D-ribose 1-diphosphate (R01049, EC 2.7.6.1). Catalysed by ribose-phosphate pyrophosphokinase: prsA (PEPS_12060).
Pyruvate => Oxaloacetate. ATP + Pyruvate + HCO3- <=> ADP + Orthophosphate + Oxaloacetate (R00344, EC 6.4.1.1). Catalysed by pyruvate carboxylase subunit B: PEPS_21670.
3-Methyl-2-oxobutanoic acid => alpha-Isopropylmalate. alpha-Isopropylmalate + CoA <=> Acetyl-CoA + 3-Methyl-2-oxobutanoic acid + H2O (R01213, EC 2.3.3.13). Catalysed by 2-isopropylmalate synthase: leuA (PEPS_08030).
alpha-Isopropylmalate => (2R,3S)-3-Isopropylmalate. (2R,3S)-3-Isopropylmalate <=> alpha-Isopropylmalate (R10170, EC 4.2.1.33). Catalysed by 3-isopropylmalate/(R)-2-methylmalate dehydratase large subunit: leuC; 3-isopropylmalate/(R)-2-methylmalate dehydratase small subunit: PEPS_08050.
(2R,3S)-3-Isopropylmalate => 4-Methyl-2-oxopentanoate. (2R,3S)-3-Isopropylmalate + NAD+ <=> 4-Methyl-2-oxopentanoate + CO2 + NADH + H+ (R10052, EC 1.1.1.85). Catalysed by 3-isopropylmalate dehydrogenase: leuB_2.
L-Aspartate <=> Oxaloacetate. L-Aspartate + 2-Oxoglutarate <=> Oxaloacetate + L-Glutamate (R00355, EC 2.6.1.1). Catalysed by aspartate aminotransferase: aspC1.
L-Aspartate => L-Asparagine. ATP + L-Aspartate + L-Glutamine + H2O <=> AMP + Diphosphate + L-Asparagine + L-Glutamate (R00578, EC 6.3.5.4). Catalysed by asparagine synthase (glutamine-hydrolysing): asnB (PEPS_11580), PEPS_25900.
L-Glutamate => L-Glutamine. ATP + L-Glutamate + Ammonia <=> ADP + Orthophosphate + L-Glutamine (R00253, EC 6.3.1.2). Catalysed by glutamine synthetase: glnA (PEPS_17260).
L-Glutamine => L-Glutamate. 2 L-Glutamate + NADP+ <=> L-Glutamine + 2-Oxoglutarate + NADPH + H+ (R00114, EC 1.4.1.13). Catalysed by glutamate synthase (NADPH) large chain: PEPS_40820; glutamate synthase (NADPH) small chain: gltD (PEPS_40830).
L-Threonine <=> Glycine. L-Threonine <=> Glycine + Acetaldehyde (R00751, EC 4.1.2.48). Catalysed by threonine aldolase: ltaE (PEPS_07090).
Glycine <=> L-Serine. 5,10-Methylenetetrahydrofolate + Glycine + H2O <=> Tetrahydrofolate + L-Serine (R00945, EC 2.1.2.1). Catalysed by glycine hydroxymethyltransferase: glyA (PEPS_25980).
L-Serine => Pyruvate. L-Serine <=> Pyruvate + Ammonia (R00220, EC 4.3.1.17). Catalysed by L-serine dehydratase: sdaAB (PEPS_15910), sdhA (PEPS_24460).
(S)-1-Pyrroline-5-carboxylate => L-Proline. L-Proline + NAD+ <=> (S)-1-Pyrroline-5-carboxylate + NADH + H+ (R01248, EC 1.5.1.2). Catalysed by pyrroline-5-carboxylate reductase: proC.
O-Phospho-L-serine => L-Cysteine. O-Phospho-L-serine + Hydrogen sulfide <=> L-Cysteine + Orthophosphate (R07274, EC 2.5.1.47). Catalysed by cysteine synthase: cysK.
L-Phenylalanine => L-Tyrosine. Tetrahydrobiopterin + L-Phenylalanine + Oxygen <=> Dihydrobiopterin + L-Tyrosine + H2O (R01795, EC 1.14.16.1). Catalysed by phenylalanine-4-hydroxylase: PEPS_10740.
O-Acetyl-L-serine => S-Sulfo-L-cysteine. O-Acetyl-L-serine + Thiosulfate <=> S-Sulfo-L-cysteine + Acetate (R03132, EC 2.5.1.144). Catalysed by S-sulfo-L-cysteine synthase (O-acetyl-L-serine-dependent): cysM (PEPS_10070).
L-Histidinol => L-Histidine. L-Histidinol + 2 NAD+ + H2O <=> L-Histidine + 2 NADH + 2 H+ (R01158, EC 1.1.1.23). Catalysed by histidinol dehydrogenase: hisD.
L-Leucine <=> 4-Methyl-2-oxopentanoate. L-Leucine + 2-Oxoglutarate <=> 4-Methyl-2-oxopentanoate + L-Glutamate (R01090, EC 2.6.1.42). Catalysed by branched-chain amino acid aminotransferase: ilvK, PEPS_15920.

The pathway described above: Biosynthesis of amino acids - Persicobacter psychrovividus
KEGG pathway ppsv01230
Class: Pathway map

[Modules complete in this genome]
Lysine biosynthesis, DAP aminotransferase pathway, aspartate => lysine (M00527)
Valine/isoleucine biosynthesis, pyruvate => valine / 2-oxobutanoate => isoleucine (M00019)
Cysteine biosynthesis, serine => cysteine (M00021)
Tryptophan biosynthesis, chorismate => tryptophan (M00023)
Histidine biosynthesis, PRPP => histidine (M00026)
Citrate cycle, first carbon oxidation, oxaloacetate => 2-oxoglutarate (M00010)
Glycolysis, core module involving three-carbon compounds (M00002)
PRPP biosynthesis, ribose-5P => PRPP (M00005)
Pentose phosphate pathway, non-oxidative phase, fructose-6P => ribose-5P (M00007)
Proline biosynthesis, glutamate => proline (M00015)
Threonine biosynthesis, aspartate => homoserine => threonine (M00018)
Isoleucine biosynthesis, pyruvate => 2-oxobutanoate (M00535)
Leucine biosynthesis, 2-oxoisovalerate => 2-oxoisocaproate (M00432)
